Published model iJN746: Glyoxylate Metabolism
Organism: Pseudomonas putida KT2440
2 reactions and 2 genes.
The model file names no subsystems; reactions are grouped by the subsystem or pathway that their identifiers have in BiGG, VMH, KEGG or MetaCyc, so a group may be only a fragment of its pathway.

1. glyoxalate carboligase (GLXCL), EC 4.1.1.47
   2 Glyoxylate + H+ -> 2-Hydroxy-3-oxopropanoate + CO2  (cytosol)
   Genes: PP_4297

2. glycerate kinase (GLYCK), EC 2.7.1.31
   ATP + (R)-Glycerate -> 3-Phospho-D-glycerate + ADP + H+  (cytosol)
   Genes: PP_3178

Genes: PP_4297, PP_3178